One subsystem of blankName (saracardoso/Metabolic_Models), a genome-scale metabolic model of Homo sapiens: 29 reactions and 23 genes.

reaction | equation | compartment | EC | gene rule | PMID
MAR01945 | H+ + NADPH + O2 + pregnenolone -> 17alpha-hydroxypregnenolone + H2O + NADP+ | endoplasmic reticulum | 1.14.99.9 | CYP17A1 | - Closed in the default model.
MAR01960 | 17alpha-hydroxypregnenolone + NADPH + O2 -> acetate + dehydroepiandrosterone + H2O + NADP+ | endoplasmic reticulum | 1.14.99.- | CYP17A1 or BCO2 | 7578007, 10049998, 7578007, 10049998 Closed in the default model.
MAR01968 | dehydroepiandrosterone + NAD+ -> 5-androstene-3,17-dione + H+ + NADH | endoplasmic reticulum | 1.1.1.145 | HSD3B1 or HSD3B2 | - Closed in the default model.
MAR01971 | 5-androstene-3,17-dione + H+ + NAD+ -> 4-androstene-3,17-dione + NADH | endoplasmic reticulum | 5.3.3.1 | HSD3B1 or HSD3B2 | 2243100, 9536209 Closed in the default model.
MAR01974 | 4-androstene-3,17-dione + H+ + NADPH -> NADP+ + testosterone | endoplasmic reticulum | 1.1.1.62, 1.1.1.64 | HSD17B6 or HSD17B2 or HSD17B1 or HSD17B3 or HSD17B7 or HSD17B12 or AKR1C3 or HSD17B11 or HSD17B8 | 10049998 Closed in the default model.
MAR01977 | H+ + NADPH + testosterone -> 5-alpha-dihydrotestosterone + NADP+ | endoplasmic reticulum | 1.3.1.22 | SRD5A3 or SRD5A1 or SRD5A2 | 2339109, 1944596, 9208814, 17986282, 9536209 Closed in the default model.
MAR02015 | 4-androstene-3,17-dione + H+ + NADPH <-> 5alpha-androstane-3,17-dione + NADP+ | endoplasmic reticulum | 1.3.1.22 | SRD5A3 or SRD5A1 or SRD5A2 | -
MAR02017 | 5alpha-androstane-3,17-dione + H+ + NADH -> androsterone + NAD+ | endoplasmic reticulum | 1.1.1.209, 1.1.1.213, 1.1.1.50 | AKR1C2 or AKR1C1 or AKR1C3 or AKR1C4 | - Closed in the default model.
MAR02019 | 5alpha-androstane-3,17-dione + H+ + NADPH -> androsterone + NADP+ | endoplasmic reticulum | 1.1.1.209, 1.1.1.213, 1.1.1.50 | AKR1C2 or AKR1C1 or AKR1C3 or AKR1C4 | - Closed in the default model.
MAR02020 | androsterone sulfate + H2O <-> androsterone + H+ + sulfate | cytosol | 3.1.6.2 | STS | 2969800
MAR02025 | 5-alpha-dihydrotestosterone + H+ + sulfate -> 5alpha-dihydrotestosterone-sulfate + H2O | cytosol | 3.1.6.2 | STS | 11886493 Closed in the default model.
MAR01944 | H+ + NADPH + O2 + pregnenolone -> 17alpha-hydroxypregnenolone + H2O + NADP+ | cytosol | 1.14.99.9 | CYP17A1 | 10406467
MAR01958 | 17alpha-hydroxypregnenolone + 2 H+ + 2 NADPH + O2 -> acetaldehyde + dehydroepiandrosterone + 2 H2O + 2 NADP+ | cytosol | 4.1.2.30 | CYP17A1 | 10406467, 9536209
MAR01967 | dehydroepiandrosterone + NAD+ -> 5-androstene-3,17-dione + H+ + NADH | cytosol | 1.1.1.145 | HSD3B1 or HSD3B2 | - Closed in the default model.
MAR01970 | 5-androstene-3,17-dione + H+ + NAD+ -> 4-androstene-3,17-dione + NADH | cytosol | 5.3.3.1 | HSD3B1 or HSD3B2 | 2243100, 9536209 Closed in the default model.
MAR01973 | 4-androstene-3,17-dione + H+ + NADPH -> NADP+ + testosterone | cytosol | 1.1.1.62, 1.1.1.64 | HSD17B6 or HSD17B2 or HSD17B1 or HSD17B3 or HSD17B7 or HSD17B12 or AKR1C3 or HSD17B11 or HSD17B8 | 2197970, 8547185, 8075637, 9536209, 10049998 Closed in the default model.
MAR01976 | H+ + NADPH + testosterone -> 5-alpha-dihydrotestosterone + NADP+ | cytosol | 1.3.1.22 | SRD5A3 or SRD5A1 or SRD5A2 | 2339109, 1944596, 9208814, 17986282, 9536209 Closed in the default model.
MAR01978 | 5-alpha-dihydrotestosterone + H+ + NADPH <-> 5alpha-androstane-3alpha,17beta-diol + NADP+ | cytosol | 1.1.1.50 | AKR1C4 | 11134149, 10487690
MAR02014 | 4-androstene-3,17-dione + H+ + NADPH <-> 5alpha-androstane-3,17-dione + NADP+ | cytosol | 1.3.1.3, 1.3.99.6 | AKR1D1 | -
MAR02016 | 5alpha-androstane-3,17-dione + H+ + NADH -> androsterone + NAD+ | cytosol | 1.1.1.209, 1.1.1.213, 1.1.1.50 | AKR1C2 or AKR1C1 or AKR1C3 or AKR1C4 | - Closed in the default model.
MAR02018 | 5alpha-androstane-3,17-dione + H+ + NADPH -> androsterone + NADP+ | cytosol | 1.1.1.209, 1.1.1.213, 1.1.1.50 | AKR1C2 or AKR1C1 or AKR1C3 or AKR1C4 | - Closed in the default model.
MAR01969 | dehydroepiandrosterone + PAPS -> dehydroepiandrosterone sulfate + H+ + PAP | cytosol | 2.8.2.4 | SULT1E1 | 7589785, 10049998
MAR01959 | 17alpha-hydroxypregnenolone + NADPH + O2 -> acetate + dehydroepiandrosterone + H2O + NADP+ | cytosol | 1.14.99.- | CYP17A1 or BCO2 | 7578007, 10049998, 7578007, 10049998 Closed in the default model.
MAR01962 | 17alpha-hydroxypregnenolone + PAPS -> 17alpha-hydroxypregnenolone sulfate + H+ + PAP | cytosol | 2.8.2.2 | SULT2B1 | 1606923, 10049998
MAR01963 | 17alpha-hydroxypregnenolone sulfate + H2O -> 17alpha-hydroxypregnenolone + H+ + sulfate | cytosol | 3.1.6.2 | STS | 1606923, 10049998 Closed in the default model.
MAR01982 | 17alpha-hydroxypregnenolone + NAD+ -> H+ + NADH + pregn-5-ene-3,20-dione-17-ol | cytosol | 1.1.1.145 | HSD3B1 or HSD3B2 | 2243100, 2770297, 1944309, 12832414 Closed in the default model.
MAR01983 | pregn-5-ene-3,20-dione-17-ol -> 17alpha-hydroxyprogesterone | cytosol | 5.3.3.1 | HSD3B1 or HSD3B2 | 2243100 Closed in the default model.
MAR01952 | PAPS + pregnenolone -> H+ + PAP + pregnenolone sulfate | cytosol | 2.8.2.2 | SULT2B1 | -
MAR01953 | H2O + pregnenolone sulfate -> H+ + pregnenolone + sulfate | cytosol | 3.1.6.2 | STS | 10049998, 1606923 Closed in the default model.

Genes: CYP17A1, SULT2B1, STS, BCO2, HSD3B1, HSD3B2, SULT1E1, HSD17B6, HSD17B2, HSD17B1, HSD17B3, HSD17B7, HSD17B12, AKR1C3, HSD17B11, HSD17B8, SRD5A3, SRD5A1, SRD5A2, AKR1C4, AKR1D1, AKR1C2, AKR1C1

Subsystem: Androgen metabolism